One subsystem of Generic genome-scale metabolic model of Homo sapiens (QuantitativeBiology/ai-hackathon-humangem), a genome-scale metabolic model of Homo sapiens: 34 reactions and 44 genes.

1. Hydroxypyruvate Reductase (NADH), EC 1.1.1.27
   H+ + hydroxypyruvate + NADH -> NAD+ + (S)-Glycerate  (cytosol)
   Genes: LDHA or LDHB
   Evidence: PMID 5635456, 16198644, 196642

2. (S)-malate:NAD+ oxidoreductase, EC 1.1.1.37
   H+ + NADH + OAA <-> malate + NAD+  (mitochondria)
   Genes: MDH2
   Evidence: PMID 6625603, 7305925

3. (S)-malate hydro-lyase (fumarate-forming), EC 4.2.1.2
   fumarate + H2O <-> malate  (mitochondria)
   Genes: FH
   Evidence: PMID 7287666

4. acetyl-CoA:oxaloacetate C-acetyltransferase (thioester-hydrolysing), EC 2.3.3.1, 2.3.3.3
   acetyl-CoA + H2O + OAA -> citrate + CoA + H+  (mitochondria)
   Genes: CS
   Evidence: PMID 12549038
   Note: Essentials of Medical Biochemistry: With Clinical Cases (2011) page 130, ISBN:978008091688

5. citrate hydro-lyase (cis-aconitate-forming), EC 4.2.1.3
   cis-aconitate + H2O <-> citrate  (mitochondria)
   Genes: ACO2
   Evidence: PMID 15263083, 16511074

6. ATP citrate lyase (citrate), EC 2.3.3.8
   ATP + citrate + CoA -> acetyl-CoA + ADP + OAA + Pi  (cytosol)
   Genes: ACLY
   Evidence: PMID 1371749, 7417478

7. (S)-malate:NAD+ oxidoreductase, EC 1.1.1.37
   H+ + NADH + OAA <-> malate + NAD+  (cytosol)
   Genes: MDH1 or MDH1B
   Evidence: PMID 6625603, 7305925

8. (S)-malate hydro-lyase (fumarate-forming), EC 4.2.1.2
   fumarate + H2O <-> malate  (cytosol)
   Genes: FH
   Evidence: PMID 7287666

9. citrate hydroxymutase, EC 4.2.1.3
   citrate <-> isocitrate  (cytosol)
   Genes: ACO1
   Evidence: PMID 15263083, 16511074

10. Isocitrate:NADP+ oxidoreductase (decarboxylating), EC 1.1.1.42
   isocitrate + NADP+ <-> AKG + CO2 + NADPH  (cytosol)
   Genes: IDH1
   Evidence: PMID 10521434, 15173171

11. D-glycerate:NADP+ 2-oxidoreductase, EC 1.1.1.79, 1.1.1.81
   H+ + hydroxypyruvate + NADPH -> glycerate + NADP+  (cytosol)
   Genes: GRHPR
   Evidence: PMID 2689175, 4835376, 8120891, 9463747

12. ATP:(R)-glycerate 2-phosphotransferase
   ATP + glycerate -> 2-phospho-D-glycerate + ADP + H+  (cytosol)

13. isocitrate hydro-lyase (cis-aconitate-forming), EC 4.2.1.3
   cis-aconitate + H2O <-> isocitrate  (mitochondria)
   Genes: ACO2
   Evidence: PMID 15263083, 16511074

14. isocitrate:NAD+ oxidoreductase (decarboxylating), EC 1.1.1.41
   isocitrate + NAD+ -> AKG + CO2 + NADH  (mitochondria)
   Genes: IDH3G and IDH3B and IDH3A

15. Isocitrate:NADP+ oxidoreductase (decarboxylating), EC 1.1.1.42
   isocitrate + NADP+ <-> AKG + CO2 + NADPH  (mitochondria)
   Genes: IDH2

16. oxoglutarate dehydrogenase (succinyl-transferring) (AKG), EC 1.2.4.2
   AKG + H+ + thiamin-PP -> 3-carboxy-1-hydroxypropyl-ThPP + CO2  (mitochondria)
   Genes: OGDH or DHTKD1
   Evidence: PMID 10676873, 3207422, 32160276

17. oxoglutarate dehydrogenase (succinyl-transferring), EC 1.2.4.2
   3-carboxy-1-hydroxypropyl-ThPP + lipoamide -> S-succinyldihydrolipoamide + thiamin-PP  (mitochondria)
   Genes: OGDH or DHTKD1
   Evidence: PMID 10676873, 32160276

18. succinyl-CoA:enzyme N6-(dihydrolipoyl)lysine S-succinyltransferase, EC 2.3.1.61
   CoA + S-succinyldihydrolipoamide <-> dihydrolipoamide + succinyl-CoA  (mitochondria)
   Genes: DLST
   Evidence: PMID 8076640, 9620315, 32160276

19. succinyl-CoA:acetoacetate CoA-transferase, EC 2.8.3.5
   acetoacetate + succinyl-CoA -> acetoacetyl-CoA + succinate  (mitochondria)
   Genes: OXCT1 or OXCT2
   Evidence: PMID 8751852

20. Succinate:CoA ligase (GDP-forming), EC 6.2.1.4
   CoA + GTP + succinate <-> GDP + Pi + succinyl-CoA  (mitochondria)
   Genes: (SUCLG1 and SUCLG2) or (SUCLA2 and SUCLG1)
   Evidence: PMID 2943604, 3422742, 3956747, 9765291

21. Succinate:CoA ligase (ADP-forming), EC 6.2.1.5
   ADP + Pi + succinyl-CoA <-> ATP + CoA + succinate  (mitochondria)
   Genes: (SUCLG1 and SUCLG2) or (SUCLA2 and SUCLG1)
   Evidence: PMID 2943604, 3956747, 9765291

22. succinate:quinone oxidoreductase, EC 1.3.5.1
   fumarate + ubiquinol <-> succinate + ubiquinone  (mitochondria)
   Genes: SDHA and SDHB and SDHC and SDHD
   Evidence: PMID 2843227

23. glycolate:oxygen 2-oxidoreductase, EC 1.1.3.15
   FAD + glycolate -> FADH2 + glyoxalate  (peroxisome)
   Genes: HAO1 Closed in the default model.

24. Glyoxylate:oxygen oxidoreductase, EC 1.1.3.15
   FAD + glyoxalate + H2O -> FADH2 + H+ + oxalate  (peroxisome)
   Genes: HAO1 Closed in the default model.

25. ketohexokinase (D-xylulose), EC 2.7.1.3
   ATP + D-xylulose -> ADP + D-xylulose-1-phosphate + H+  (cytosol)
   Genes: KHK

26. D-xylulose 1-phosphate glycolaldehyde-lyase (glycerone-phosphate-forming), EC 4.1.2.13
   D-xylulose-1-phosphate <-> DHAP + glycolaldehyde  (cytosol)
   Genes: ALDOC or ALDOB or ALDOA

27. glycolaldehyde:NAD+ oxidoreductase, EC 1.2.1.4, 1.2.1.5
   glycolaldehyde + H2O + NAD+ -> glycolate + 2 H+ + NADH  (cytosol)
   Genes: ALDH3B1 or ALDH3A2 or ALDH3A1 or ALDH3B2 or ALDH9A1 or ALDH7A1

28. hydroxypyruvate carboxy-lyase (glycolaldehyde-forming)
   H+ + hydroxypyruvate -> CO2 + glycolaldehyde  (cytosol)

29. hydroxypyruvate carboxy-lyase (glycolaldehyde-forming)
   H+ + hydroxypyruvate -> CO2 + glycolaldehyde  (mitochondria)

30. glycolaldehyde:NAD+ oxidoreductase, EC 1.2.1.3
   glycolaldehyde + H2O + NAD+ -> glycolate + 2 H+ + NADH  (mitochondria)
   Genes: ALDH2 or ALDH1B1 or ALDH9A1 or ALDH7A1

31. glycolate:NADP+ oxidoreductase, EC 1.1.1.79
   glyoxalate + H+ + NADPH -> glycolate + NADP+  (mitochondria)
   Genes: GRHPR

32. L-lactate dehydrogenase (glyoxalate), EC 1.1.1.27
   glyoxalate + H2O + NAD+ -> 2 H+ + NADH + oxalate  (cytosol)
   Genes: LDHA or LDHB or LDHC or LDHAL6A or LDHAL6B

33. D-Glycerate:NAD+ 2-oxidoreductase, EC 1.1.1.79, 1.1.1.81
   H+ + hydroxypyruvate + NADH -> glycerate + NAD+  (cytosol)
   Genes: GRHPR

34. Malate Dehydrogenase, Peroxisomal
   malate + NAD+ <-> H+ + NADH + OAA  (peroxisome)
   Evidence: PMID 17173541

Genes: IDH1, LDHA, LDHB, OXCT1, OXCT2, IDH3G, IDH3B, IDH3A, IDH2, MDH1, MDH1B, MDH2, CS, SUCLG1, SUCLG2, SUCLA2, ACLY, OGDH, DHTKD1, FH, ACO1, ACO2, GRHPR, SDHA, SDHB, SDHC, SDHD, DLST, HAO1, KHK, ALDOC, ALDOB, ALDOA, ALDH3B1, ALDH3A2, ALDH3A1, ALDH3B2, ALDH9A1, ALDH7A1, ALDH2, ALDH1B1, LDHC, LDHAL6A, LDHAL6B

Subsystem: Tricarboxylic acid cycle and glyoxylate/dicarboxylate metabolism